AGORA2 Staphylococcus aureus subsp aureus PB32: Vitamin B2 metabolism
Organism: Staphylococcus aureus subsp aureus PB32
14 reactions and 13 genes.

- D-ribulose 5-phosphate(2-) -> 3,4-dihydroxy-2-butanone 4-phosphate + Formate + H+ in the cytosol. 3,4-Dihydroxy-2-butanone-4-phosphate synthase (EC 4.1.99.12), encoded by 1265302.3.1836_6.peg.
- 4-(1-D-Ribitylamino)-5-aminouracil + 3,4-dihydroxy-2-butanone 4-phosphate -> 6,7-Dimethyl-8-(1-D-ribityl)lumazine + 2 H2O + phosphate in the cytosol. riboflavin synthase (EC 2.5.1.9), encoded by 1265302.3.1837_8.peg.
- 2 6,7-Dimethyl-8-(1-D-ribityl)lumazine -> 4-(1-D-Ribitylamino)-5-aminouracil + Riboflavin in the cytosol. riboflavin synthase (EC 2.5.1.9), encoded by 1265302.3.1835_10.peg.
- ATP + Riboflavin -> ADP + FMN + H+ in the cytosol. Riboflavin Kinase (EC 2.7.1.26), encoded by 1265302.3.440_17_19.peg.
- ATP + FMN + H+ -> FAD + Diphosphate in the cytosol. FMN Adenylyltransferase (EC 2.7.7.2), encoded by 1265302.3.440_17_19.peg.
- FMN + H+ + NADH -> Reduced FMN + NAD+ in the cytosol. FMN reductase (EC 1.5.1.29), encoded by D933_RS0111325.
- 2,5-Diamino-6-(ribosylamino)-4-(3H)-pyrimidinone 5-phosphate + H2O + H+ -> 5-Amino-6-(5-phosphoribosylamino)uracil + Ammonium in the cytosol. diaminohydroxyphosphoribosylaminopryrimidine deaminase (25drapp) (EC 3.5.4.26), encoded by 1265302.3.1834_2_5.peg.
- 5-Amino-6-(5-phosphoribosylamino)uracil + H+ + NADPH -> 5-Amino-6-(5-phosphoribitylamino)uracil + NADP+ in the cytosol. 5-amino-6-(5-phosphoribosylamino)uracil reductase (EC 1.1.1.193), encoded by 1265302.3.1834_2_5.peg.
- 5-Amino-6-(5-phosphoribitylamino)uracil + H2O -> 4-(1-D-Ribitylamino)-5-aminouracil + phosphate in the cytosol. pyrimidine phosphatase (EC 3.1.3.-), encoded by 1265302.3.896.peg.
- 4 Fe2+ + 4 H+ + O2 -> 4 Fe3+ + 2 H2O in the cytosol. Ferroxidase (EC 1.16.3.1), encoded by D933_RS0100550.
- GTP + 3 H2O -> 2,5-Diamino-6-hydroxy-4-(5-phosphoribosylamino)-pyrimidine + Formate + 2 H+ + Diphosphate in the cytosol. GTP cyclohydrolase II (EC 3.5.4.25), encoded by 1265302.3.1836_6.peg.
- 2,5-Diamino-6-hydroxy-4-(5-phosphoribosylamino)-pyrimidine + H2O + H+ -> 5-Amino-6-(5-phosphoribosylamino)uracil + Ammonium in the cytosol. diaminohydroxyphosphoribosylaminopyrimidine deaminase (EC 3.5.4.26), encoded by D933_RS0110000 and D933_RS0110000.
- ATP + GTP -> AMP + Guanosine 3-diphosphate 5-triphosphate + H+ in the cytosol. GTP diphosphokinase (EC 2.7.6.5), encoded by D933_RS0105855 or (D933_RS0111055 or D933_RS0105105).
- H2O + NMN -> phosphate + N-Ribosylnicotinamide in the cytosol. 5-Nucleotidase (dTMP) (EC 3.1.3.35, 3.1.3.5, 3.1.3.89), encoded by D933_RS0113265.

Genes: 1265302.3.1834_2_5.peg, 1265302.3.1836_6.peg, D933_RS0110000, D933_RS0100550, 1265302.3.440_17_19.peg, D933_RS0111325, D933_RS0105855, D933_RS0111055, D933_RS0105105, D933_RS0113265, 1265302.3.896.peg, 1265302.3.1837_8.peg, 1265302.3.1835_10.peg